A KEGG organism pathway
Organism: Listeria monocytogenes 10403S (serotype 1/2a) (Prokaryotes > Bacteria > Bacilli > Listeria)
The steps and any description are KEGG's general ones. This genome's genes are matched to them by orthology.

Reaction sequence 1
1) Pyruvate => (S)-2-Acetolactate. (S)-2-Acetolactate + CO2 <=> 2 Pyruvate (R00226, EC 2.2.1.6). Catalysed by acetolactate synthase I/II/III large subunit: LMRG_01132, LMRG_01154; acetolactate synthase I/III small subunit: LMRG_01133.
2) (S)-2-Acetolactate <=> 3-Hydroxy-3-methyl-2-oxobutanoic acid (R05071, EC 1.1.1.86). Catalysed by ketol-acid reductoisomerase: LMRG_01134.
3) 3-Hydroxy-3-methyl-2-oxobutanoic acid <=> (R)-2,3-Dihydroxy-3-methylbutanoate. (R)-2,3-Dihydroxy-3-methylbutanoate + NADP+ <=> 3-Hydroxy-3-methyl-2-oxobutanoic acid + NADPH + H+ (R04440, EC 1.1.1.86). Catalysed by ketol-acid reductoisomerase: LMRG_01134.
* Alternative to steps 2-3: (S)-2-Acetolactate => (R)-2,3-Dihydroxy-3-methylbutanoate. (R)-2,3-Dihydroxy-3-methylbutanoate + NADP+ <=> (S)-2-Acetolactate + NADPH + H+ (R04439, EC 1.1.1.86). Catalysed by ketol-acid reductoisomerase: LMRG_01134.
4) (R)-2,3-Dihydroxy-3-methylbutanoate => 3-Methyl-2-oxobutanoic acid. (R)-2,3-Dihydroxy-3-methylbutanoate <=> 3-Methyl-2-oxobutanoic acid + H2O (R04441, EC 4.2.1.9). Catalysed by dihydroxy-acid dehydratase: LMRG_01131.
5) 3-Methyl-2-oxobutanoic acid => L-Valine. L-Valine + 2-Oxoglutarate <=> 3-Methyl-2-oxobutanoic acid + L-Glutamate (R01214, EC 2.6.1.42). Catalysed by branched-chain amino acid aminotransferase: LMRG_02078.
6) New starting compound: 2-Oxobutanoate => (S)-2-Aceto-2-hydroxybutanoate. Pyruvate + 2-Oxobutanoate <=> (S)-2-Aceto-2-hydroxybutanoate + CO2 (R08648, EC 2.2.1.6). Catalysed by acetolactate synthase I/II/III large subunit: LMRG_01132, LMRG_01154; acetolactate synthase I/III small subunit: LMRG_01133.
7) (S)-2-Aceto-2-hydroxybutanoate <=> (R)-3-Hydroxy-3-methyl-2-oxopentanoate (R05069, EC 1.1.1.86). Catalysed by ketol-acid reductoisomerase: LMRG_01134.
8) (R)-3-Hydroxy-3-methyl-2-oxopentanoate <=> (R)-2,3-Dihydroxy-3-methylpentanoate. (R)-2,3-Dihydroxy-3-methylpentanoate + NADP+ <=> (R)-3-Hydroxy-3-methyl-2-oxopentanoate + NADPH + H+ (R05068, EC 1.1.1.86). Catalysed by ketol-acid reductoisomerase: LMRG_01134.
9) (R)-2,3-Dihydroxy-3-methylpentanoate => (S)-3-Methyl-2-oxopentanoic acid. (R)-2,3-Dihydroxy-3-methylpentanoate <=> (S)-3-Methyl-2-oxopentanoic acid + H2O (R05070, EC 4.2.1.9). Catalysed by dihydroxy-acid dehydratase: LMRG_01131.
10) (S)-3-Methyl-2-oxopentanoic acid => L-Isoleucine. L-Isoleucine + 2-Oxoglutarate <=> (S)-3-Methyl-2-oxopentanoic acid + L-Glutamate (R02199, EC 2.6.1.42). Catalysed by branched-chain amino acid aminotransferase: LMRG_02078.

Reaction sequence 2
1) 3-Methyl-2-oxobutanoic acid + Acetyl-CoA => alpha-Isopropylmalate. alpha-Isopropylmalate + CoA <=> Acetyl-CoA + 3-Methyl-2-oxobutanoic acid + H2O (R01213, EC 2.3.3.13). Catalysed by 2-isopropylmalate synthase: LMRG_01135.
2) alpha-Isopropylmalate <=> (2R,3S)-3-Isopropylmalate. alpha-Isopropylmalate <=> 2-Isopropylmaleate + H2O (R03968, EC 4.2.1.33). Catalysed by 3-isopropylmalate/(R)-2-methylmalate dehydratase large subunit: LMRG_01137; 3-isopropylmalate/(R)-2-methylmalate dehydratase small subunit: LMRG_01138. Then: (2R,3S)-3-Isopropylmalate <=> 2-Isopropylmaleate + H2O (R04001, EC 4.2.1.33). Catalysed by 3-isopropylmalate/(R)-2-methylmalate dehydratase large subunit: LMRG_01137; 3-isopropylmalate/(R)-2-methylmalate dehydratase small subunit: LMRG_01138.
3) (2R,3S)-3-Isopropylmalate => 4-Methyl-2-oxopentanoate. (2R,3S)-3-Isopropylmalate + NAD+ <=> (2S)-2-Isopropyl-3-oxosuccinate + NADH + H+ (R04426, EC 1.1.1.85). Catalysed by 3-isopropylmalate dehydrogenase: LMRG_01136. Then: 4-Methyl-2-oxopentanoate + CO2 <=> (2S)-2-Isopropyl-3-oxosuccinate (R01652). Non-enzymatic.

Reaction sequence 3 (genes listed for only part of it)
1) Pyruvate => (R)-2-Methylmalate. Reaction R07399. No gene is listed for this step.
2) (R)-2-Methylmalate => 2-Methylmaleate. (R)-2-Methylmalate <=> 2-Methylmaleate + H2O (R03896, EC 4.2.1.35). Catalysed by 3-isopropylmalate/(R)-2-methylmalate dehydratase large subunit: LMRG_01137; 3-isopropylmalate/(R)-2-methylmalate dehydratase small subunit: LMRG_01138.
3) 2-Methylmaleate => D-erythro-3-Methylmalate. 2-Methylmaleate + H2O <=> D-erythro-3-Methylmalate (R03898, EC 4.2.1.35). Catalysed by 3-isopropylmalate/(R)-2-methylmalate dehydratase large subunit: LMRG_01137; 3-isopropylmalate/(R)-2-methylmalate dehydratase small subunit: LMRG_01138.
4) D-erythro-3-Methylmalate => 2-Oxobutanoate. 2-Oxobutanoate + CO2 + NADH + H+ <=> D-erythro-3-Methylmalate + NAD+ (R00994, EC 1.1.1.85). Catalysed by 3-isopropylmalate dehydrogenase: LMRG_01136.

Further reactions
* L-Threonine => 2-Oxobutanoate. L-Threonine <=> 2-Oxobutanoate + Ammonia (R00996, EC 4.3.1.19). Catalysed by threonine dehydratase: LMRG_01139.
* L-Leucine <=> 4-Methyl-2-oxopentanoate. L-Leucine + 2-Oxoglutarate <=> 4-Methyl-2-oxopentanoate + L-Glutamate (R01090, EC 2.6.1.42). Catalysed by branched-chain amino acid aminotransferase: LMRG_02078.

Name of this pathway: Valine, leucine and isoleucine biosynthesis - Listeria monocytogenes 10403S (serotype 1/2a)
KEGG pathway lmt00290
Class: Metabolism > Amino acid metabolism

Modules complete in this genome
* Valine/isoleucine biosynthesis, pyruvate => valine / 2-oxobutanoate => isoleucine (M00019)
* Isoleucine biosynthesis, threonine => 2-oxobutanoate => isoleucine (M00570)
* Leucine biosynthesis, 2-oxoisovalerate => 2-oxoisocaproate (M00432)
